Cardiolipin Biosynthesis CL(22:5(4Z,7Z,10Z,13Z,16Z)/18:2(9Z,12Z)/16:1(9Z)/16:0) (SMP0325283)

Organism: Mus musculus
Category: Metabolite Pathway / Metabolic

Summary:
Cardiolipin (CL) is an important component of the inner mitochondrial membrane where it constitutes about 20% of the total lipid composition. It is essential for the optimal function of numerous enzymes that are involved in mitochondrial energy metabolism (Wikipedia). Cardiolipin biosynthesis occurs mainly in the mitochondria, but there also exists an alternative synthesis route for CDP-diacylglycerol that takes place in the endoplasmic reticulum. This second route may supplement this pathway. All membrane-localized enzymes are coloured dark green in the image. First, dihydroxyacetone phosphate (or glycerone phosphate) from glycolysis is used by the cytosolic enzyme glycerol-3-phosphate dehydrogenase [NAD(+)] to synthesize sn-glycerol 3-phosphate. Second, the mitochondrial outer membrane enzyme glycerol-3-phosphate acyltransferase esterifies an acyl-group to the sn-1 position of sn-glycerol 3-phosphate to form 1-acyl-sn-glycerol 3-phosphate (lysophosphatidic acid or LPA). Third, the enzyme 1-acyl-sn-glycerol-3-phosphate acyltransferase converts LPA into phosphatidic acid (PA or 1,2-diacyl-sn-glycerol 3-phosphate) by esterifying an acyl-group to the sn-2 position of the glycerol backbone. PA is then transferred to the inner mitochondrial membrane to continue cardiolipin synthesis. Fourth, magnesium-dependent phosphatidate cytidylyltransferase catalyzes the conversion of PA into CDP-diacylglycerol. Fifth, CDP-diacylglycerol--glycerol-3-phosphate 3-phosphatidyltransferase synthesizes phosphatidylglycerophosphate (PGP). Sixth, phosphatidylglycerophosphatase and protein-tyrosine phosphatase dephosphorylates PGP to form phosphatidylglycerol (PG). Last, cardiolipin synthase catalyzes the synthesis of cardiolipin by transferring a phosphatidyl group from a second CDP-diacylglycerol to PG. It requires a divalent metal cation cofactor.

Proteins:
Glycerol-3-phosphate dehydrogenase [NAD(+)], cytoplasmic (Gpd1, P13707); Glycerol-3-phosphate dehydrogenase [NAD(+)], cytoplasmic (Gpd1, Q5DTS5); 1-Acyl-sn-glycerol-3-phosphate acyltransferase epsilon (Agpat5, Q9D1E8); 1-acyl-sn-glycerol-3-phosphate acyltransferase epsilon (Agpat5, Q8CGN6); Phosphatidate cytidylyltransferase 2 (Cds2, Q99L43); Phosphatidate cytidylyltransferase 2 (Cds2, Q6NSU1); CDP-diacylglycerol--glycerol-3-phosphate 3-phosphatidyltransferase, mitochondrial (Pgs1, Q8BHF7); CDP-diacylglycerol--glycerol-3-phosphate 3-phosphatidyltransferase, mitochondrial (Pgs1, Q8R4R7); Phosphatidylglycerophosphatase and protein-tyrosine phosphatase 1 (Ptpmt1, Q66GT5); Phosphatidylglycerophosphatase and protein-tyrosine phosphatase 1 (Ptpmt1, Q9D622); Glycerol-3-phosphate acyltransferase; Cardiolipin synthase

Genes in the diagram:
Gpam, Crls1

Metabolites:
CDP-DG(16:1(9Z)/16:0); CDP-DG(22:5(4Z,7Z,10Z,13Z,16Z)/18:2(9Z,12Z)); Coenzyme A; Cytidine monophosphate; Cytidine triphosphate; Dihydroxyacetone phosphate; Glycerol 3-phosphate; Hydrogen Ion; Linoleoyl-CoA; LysoPA(22:5(4Z,7Z,10Z,13Z,16Z)/0:0); NAD; NADH; Osbondoyl-CoA; PA(22:5(4Z,7Z,10Z,13Z,16Z)/18:2(9Z,12Z)); PG(16:0/16:0); PGP(22:5(4Z,7Z,10Z,13Z,16Z)/18:2(9Z,12Z)); Phosphate; Pyrophosphate; Water

Reactions among these elements:
1. Dihydroxyacetone phosphate + NADH => Glycerol 3-phosphate + NAD; catalysed by Glycerol-3-phosphate dehydrogenase [NAD(+)], cytoplasmic (Gpd1)
2. Osbondoyl-CoA + Glycerol 3-phosphate => Coenzyme A + LysoPA(22:5(4Z,7Z,10Z,13Z,16Z)/0:0); catalysed by Glycerol-3-phosphate acyltransferase (Gpam)
3. LysoPA(22:5(4Z,7Z,10Z,13Z,16Z)/0:0) + Linoleoyl-CoA => PA(22:5(4Z,7Z,10Z,13Z,16Z)/18:2(9Z,12Z)) + Coenzyme A; catalysed by 1-Acyl-sn-glycerol-3-phosphate acyltransferase epsilon (Agpat5)
4. Cytidine triphosphate + PA(22:5(4Z,7Z,10Z,13Z,16Z)/18:2(9Z,12Z)) => Pyrophosphate + CDP-DG(22:5(4Z,7Z,10Z,13Z,16Z)/18:2(9Z,12Z)); catalysed by Phosphatidate cytidylyltransferase 2 (Cds2)
5. CDP-DG(22:5(4Z,7Z,10Z,13Z,16Z)/18:2(9Z,12Z)) + Glycerol 3-phosphate => PGP(22:5(4Z,7Z,10Z,13Z,16Z)/18:2(9Z,12Z)) + Cytidine monophosphate; catalysed by CDP-diacylglycerol--glycerol-3-phosphate 3-phosphatidyltransferase, mitochondrial (Pgs1)

References:
PMID 3027100, PMID 3755721, PMID 3015943, PMID 1721057, PMID 16682971, PMID 16141072